# Sulfur cycle - Methylocystis heyeri
KEGG pathway mhey01320
Organism: Methylocystis heyeri (Prokaryotes > Bacteria > Alphaproteobacteria > Methylocystis)
Derived from the reference map by orthology, which does not show that the pathway is active here.
Only part of this genome's gene assignments is listed here.
Class: Pathway map

Sulfur is one of the six most common chemical elements CHNOPS that constitute living organisms. This map shows a biogeochemical cycle of sulfur compounds and how different microorganisms are responsible for chemical transformations under different environments including atmospheric, hydrospheric and lithospheric environments. Details of chemical reactions and responsible enzymes are shown in map00920 for Sulfur metabolism. Here chemical transformations are represented by KEGG modules, including sulfur reduction from elemental sulfur to hydrogen sulfide by sulfur-reducing bacteria and archaea, sulfide oxidation from hydrogen sulfide to elemental sulfur by sulfur-oxidizing phototrophs, sulfur oxidataion from thiosulfate to sulfate by sulfur-oxidizing chemotrophs, dissimilatory sulfate reduction by sulfate-reducing bacteria and archaea, and assimilatory sulfate reduction by both prokaryotes and eukaryotes excluding animals.

## Assimilatory sulfate reduction, sulfate => H2S (module M00176, partly present)
Step 1: Sulfate => Adenylyl sulfate. ATP + Sulfate <=> Diphosphate + Adenylyl sulfate (R00529, EC 2.7.7.4). Catalysed by sulfate adenylyltransferase subunit 1: cysN (H2LOC_006430); sulfate adenylyltransferase subunit 2: cysD (H2LOC_006435).
Step 2: Adenylyl sulfate => 3'-Phosphoadenylyl sulfate. ATP + Adenylyl sulfate <=> ADP + 3'-Phosphoadenylyl sulfate (R00509, EC 2.7.1.25). Catalysed by adenylylsulfate kinase: H2LOC_014275, H2LOC_017495.
Step 3: 3'-Phosphoadenylyl sulfate => Sulfite. Thioredoxin + 3'-Phosphoadenylyl sulfate <=> Thioredoxin disulfide + Sulfite + Adenosine 3',5'-bisphosphate (R02021, EC 1.8.4.8). Catalysed by phosphoadenosine phosphosulfate reductase: H2LOC_006440.
Step 4: Sulfite => Hydrogen sulfide. Hydrogen sulfide + 3 NADP+ + 3 H2O <=> Sulfite + 3 NADPH + 3 H+ (R00858, EC 1.8.1.2). Catalysed by sulfite reductase (NADPH) hemoprotein beta-component: H2LOC_006450.

## Further reactions
Thiosulfate => Sulfate. Thiosulfate + 5 H2O + 8 Ferricytochrome c <=> 2 Sulfate + 8 Ferrocytochrome c + 10 H+ (R10151). Catalysed by S-sulfosulfanyl-L-cysteine sulfohydrolase: H2LOC_016675.
Hydrogen sulfide => L-Cysteine. O-Acetyl-L-serine + Hydrogen sulfide <=> L-Cysteine + Acetate (R00897, EC 2.5.1.47). Catalysed by cysteine synthase: H2LOC_003630, cysK (H2LOC_004895).

## Modules complete in this genome
Cysteine biosynthesis, serine => cysteine (M00021)
